AGORA2 Roseburia nov ERR1022344: Thiamine metabolism
Organism: Roseburia nov ERR1022344
6 reactions and 10 genes.

reaction | equation | compartment | EC | gene rule | PMID
hydroxyethylthiazole kinase | 4-Methyl-5-(2-hydroxyethyl)-thiazole + ATP => 4-Methyl-5-(2-phosphoethyl)-thiazole + ADP + H+ | cytosol | 2.7.1.50 | ERR1022344.contigs.RAST.CDS.2509 | -
thiamine-phosphate diphosphorylase | 2-Methyl-4-amino-5-hydroxymethylpyrimidine diphosphate + 4-Methyl-5-(2-phosphoethyl)-thiazole + H+ => Diphosphate + Thiamin monophosphate | cytosol | 2.5.1.3 | ERR1022344.contigs.RAST.CDS.2505 | -
hydroxymethylpyrimidine kinase (ATP) | 4-Amino-5-hydroxymethyl-2-methylpyrimidine + ATP => 4-Amino-2-methyl-5-phosphomethylpyrimidine + ADP + H+ | cytosol | 2.7.1.49 | ERR1022344.contigs.RAST.CDS.2506 | -
phosphomethylpyrimidine kinase | 4-Amino-2-methyl-5-phosphomethylpyrimidine + ATP => 2-Methyl-4-amino-5-hydroxymethylpyrimidine diphosphate + ADP | cytosol | 2.7.4.7 | ERR1022344.contigs.RAST.CDS.2506 | -
thiazole phosphate synthesis | ATP + L-cysteine + 1-deoxy-D-xylulose 5-phosphate + L-tyrosine => 4-Hydroxy-benzyl alcohol + 4-Methyl-5-(2-phosphoethyl)-thiazole + L-alanine + AMP + CO2 + H2O + H+ + Diphosphate | cytosol | - | (ERR1022344.contigs.RAST.CDS.2328 or ERR1022344.contigs.RAST.CDS.1462 or ERR1022344.contigs.RAST.CDS.1550 or ERR1022344.contigs.RAST.CDS.2229) and unknown gene and ERR1022344.contigs.RAST.CDS.765 and ERR1022344.contigs.RAST.CDS.764 and unknown genes | -
Thiamin Pyrophosphokinase (Ec 2.7.6.2) | ATP + Thiamin => AMP + H+ + Thiamine diphosphate | cytosol | 2.7.6.2 | ERR1022344.contigs.RAST.CDS.787 | -

Genes: ERR1022344.contigs.RAST.CDS.2509, ERR1022344.contigs.RAST.CDS.2506, ERR1022344.contigs.RAST.CDS.2328, ERR1022344.contigs.RAST.CDS.1462, ERR1022344.contigs.RAST.CDS.1550, ERR1022344.contigs.RAST.CDS.2229, ERR1022344.contigs.RAST.CDS.765, ERR1022344.contigs.RAST.CDS.764, ERR1022344.contigs.RAST.CDS.787, ERR1022344.contigs.RAST.CDS.2505